Glycerophospholipid metabolism in Lentilactobacillus senioris DSM 24302 = JCM 17472
Subsystem of 1423802.4 (emmamglass/ProbioticsAndWomensHealth), a genome-scale metabolic model of Lentilactobacillus senioris DSM 24302 = JCM 17472. It holds 10 reactions and 9 genes.
The model file names no subsystems; reactions are grouped by the subsystem or pathway that their identifiers have in BiGG, VMH, KEGG or MetaCyc, so a group may be only a fragment of its pathway.
Gene identifiers with a prefix, such as lkf:DNL43_08895, appear to be sequence matches in KEGG and can belong to other species.

1. Glycerophosphodiester phosphodiesterase (Glycerophosphoethanolamine), EC 3.1.4.2, 3.1.4.46
   Glycerophosphoethanolamine + H2O => Aminoethanol + H+ + Glycerol-3-phosphate  (cytosol)
   Genes: lkf:DNL43_08895 or lzy:LZ3411_2308

2. 1.1.1.8-RXN, EC 1.1.1.94
   NAD + Glycerol-3-phosphate <=> NADH + H+ + Glycerone-phosphate  (cytosol)
   Genes: lbn:LBUCD034_1462

3. Glycerol-3-Phosphate Dehydrogenase (Nad(P)+)-(Nadp), EC 1.1.1.94
   NADP + Glycerol-3-phosphate <=> NADPH + H+ + Glycerone-phosphate  (cytosol)
   Genes: lbn:LBUCD034_1462

4. CTP:sn-glycerol-3-phosphate cytidylyltransferase, EC 2.7.7.39
   CTP + Glycerol-3-phosphate <=> CDPglycerol + PPi  (cytosol)
   Genes: lpar:FAM21731_01793

5. CDPdiacylglycerol:sn-glycerol-3-phosphate 3-phosphatidyltransferase, EC 2.7.8.5
   Glycerol-3-phosphate + CDP-diacylglycerol <=> CMP + H+ + Phosphatidylglycerophosphate  (cytosol)
   Genes: lbn:LBUCD034_1046

6. Phosphatidylglycerophosphate phosphohydrolase, EC 3.1.3.27
   Phosphatidylglycerophosphate + H2O <=> Phosphate + Phosphatidylglycerol  (cytosol)
   Genes: acl:ACL_0288

7. cardiolipin synthase, EC 2.7.8.-
   2 Phosphatidylglycerol <=> Cardiolipin + Glycerol  (cytosol)
   Genes: lbh:Lbuc_2194

8. Cdp-Diacylglycerol:Phosphatidylglycerol 3-Phosphatidyltransferase, EC 2.7.8.-
   CDP-diacylglycerol + Phosphatidylglycerol <=> Cardiolipin + CMP + H+  (cytosol)
   Genes: frp:AX769_01730

9. Sn-Glycero-3-Phosphocholine Glycerophosphohydrolase, EC 3.1.4.2, 3.1.4.46
   Glycerophosphocholine + H2O => Choline + H+ + Glycerol-3-phosphate  (cytosol)
   Genes: lkf:DNL43_08895 or lzy:LZ3411_2308

10. CTP:phosphatidate cytidyltransferase, EC 2.7.7.41
   CTP + 1,2-diacyl-sn-glycerol 3-phosphate <=> PPi + CDP-diacylglycerol  (cytosol)
   Genes: lpar:FAM21731_02488

Genes: lbh:Lbuc_2194, lbn:LBUCD034_1462, lkf:DNL43_08895, lzy:LZ3411_2308, lpar:FAM21731_01793, acl:ACL_0288, frp:AX769_01730, lpar:FAM21731_02488, lbn:LBUCD034_1046